Vitamin B6 metabolism in Bacteroides salyersiae (metagenomic species pangenome msp_0037)
Subsystem of Gut microbiome atlas model msp_0037, a genome-scale metabolic model of Bacteroides salyersiae (metagenomic species pangenome msp_0037). It holds 14 reactions.
The model file names no subsystems; reactions are grouped by the subsystem or pathway that their identifiers have in BiGG, VMH, KEGG or MetaCyc, so a group may be only a fragment of its pathway.

1. Pyridoxamine:oxygen oxidoreductase (deaminating), EC 1.4.3.5
   H2O + O2 + PM → NH3 + H2O2 + Pyridoxal  (cytosol)

2. ATP:pyridoxal 5'-phosphotransferase, EC 2.7.1.35
   ATP + Pyridoxal → ADP + Pyridoxal phosphate  (cytosol)

3. Pyridoxine:NADP+ 4-oxidoreductase, EC 1.1.1.65
   NADPH + H+ + Pyridoxal → NADP + Pyridoxol  (cytosol)

4. Pyridoxine:oxygen oxidoreductase (deaminating), EC 1.1.3.12, 1.4.3.5
   O2 + Pyridoxol → H2O2 + Pyridoxal  (cytosol)

5. ATP:pyridoxal 5'-phosphotransferase, EC 2.7.1.35
   ATP + Pyridoxol → ADP + Pyridoxine phosphate  (cytosol)

6. Pyridoxine 5-phosphate:oxygen oxidoreductase (deaminating), EC 1.4.3.5
   O2 + Pyridoxine phosphate → Pyridoxal phosphate + H2O2  (cytosol)

7. ATP:pyridoxal 5'-phosphotransferase, EC 2.7.1.35
   ATP + PM → ADP + Pyridoxamine phosphate  (cytosol)

8. Pyridoxamine-5'-phosphate:oxygen oxidoreductase (deaminating), EC 1.4.3.5
   H2O + O2 + Pyridoxamine phosphate → NH3 + Pyridoxal phosphate + H2O2  (cytosol)

9. 4-phospho-D-erythronate:NAD+ 2-oxidoreductase, EC 1.1.1.290
   NAD + 4-Phosphoerythronate ⇌ NADH + H+ + 2-Oxo-3-hydroxy-4-phosphobutanoate  (cytosol)

10. O-Phospho-4-hydroxy-L-threonine:2-oxoglutarate aminotransferase, EC 2.6.1.52
   2-Oxoglutarate + 4-(Phosphonooxy)-threonine ⇌ L-Glutamate + 2-Oxo-3-hydroxy-4-phosphobutanoate  (cytosol)

11. O-Phospho-4-hydroxy-L-threonine phospho-lyase (adding water), EC 4.2.3.1
   H2O + 4-(Phosphonooxy)-threonine → Phosphate + H+ + 4-Hydroxy-L-threonine  (cytosol)

12. NAD-dependent threonine 4-phosphate dehydrogenase, EC 1.1.1.262
   NAD + 4-(Phosphonooxy)-threonine ⇌ NADH + H+ + 2-Amino-3-oxo-4-phosphonooxybutyrate  (cytosol)

13. rxn05116
   H+ + 2-Amino-3-oxo-4-phosphonooxybutyrate → CO2 + 3-Amino-2-oxopropyl phosphate  (cytosol)

14. pyridoxine 5'-phosphate synthase, EC 2.6.99.2
   1-deoxy-D-xylulose5-phosphate + 3-Amino-2-oxopropyl phosphate → 2 H2O + Phosphate + 2 H+ + Pyridoxine phosphate  (cytosol)